One subsystem of SRR9220115.asm1 (Gibbons-Lab/2021_microbiome_course_data), a genome-scale metabolic model of an organism or community that the file does not name: 9 reactions and 6 genes.
The model file names no subsystems; reactions are grouped by the subsystem or pathway that their identifiers have in BiGG, VMH, KEGG or MetaCyc, so a group may be only a fragment of its pathway.

reaction | equation | compartment | EC | gene rule | PMID
4 hydroxyphenylacetate 3 monooxygenase nadh | 4 Hydroxyphenylacetic acid C8H8O3 + H+ + Nicotinamide adenine dinucleotide - reduced + O2 => 3-4-Dihydroxyphenylacetate + H2O + Nicotinamide adenine dinucleotide | cytosol | 1.14.14.9 | k141_229_127 | -
3 4 dihydroxyphenylacetate 2 3 dioxygenase | 3-4-Dihydroxyphenylacetate + O2 => 2-Hydroxy-5-carboxymethylmuconate-Semialdehyde + H+ | cytosol | 1.13.11.15 | - | -
4 carboxy 2 hydroxymuconate 6 semialdehyde dehydrogenase | 2-Hydroxy-5-carboxymethylmuconate-Semialdehyde + H2O + Nicotinamide adenine dinucleotide => 5-Carboxymethyl-2-hydroxymuconate + 2 H+ + Nicotinamide adenine dinucleotide - reduced | cytosol | 1.1.1.312, 1.2.1.60 | k141_34_4 or k141_63_55 | -
5 carboxymethyl 2 hydroxymuconate delta isomerase | 5-Carboxymethyl-2-hydroxymuconate => 5-Carboxy-2-oxohept-3-enedioate | cytosol | 5.3.3.10 | - | -
5 carboxy 2 oxohept 3 enedioate decarboxylation | 5-Carboxy-2-oxohept-3-enedioate + H+ => 2-Hydroxyhepta-2-4-dienedioate + CO2 | cytosol | - | k141_17_11 | -
2hh24dd hydratase | 2-Hydroxyhepta-2-4-dienedioate + H2O => 4-Hydroxy-2-ketopimelate | cytosol | - | k141_239_9 | -
4h2kpi Lyase | 4-Hydroxy-2-ketopimelate => Pyruvate + Succinic semialdehyde | cytosol | 4.1.2.52 | k141_79_60 | -
4 hydroxyphenylacetate 3 monooxygenase nadh | 4-Hydroxyphenylacetate + H+ + Nicotinamide adenine dinucleotide - reduced + O2 => 3-4-Dihydroxyphenylacetate + H2O + Nicotinamide adenine dinucleotide | cytosol | 1.14.14.9 | k141_229_127 | -
3 4 dihydroxyphenylacetate 2 3 dioxygenase | 3-4-Dihydroxyphenylacetate + O2 => 2-Hydroxy-5-carboxymethylmuconate-Semialdehyde + H+ | cytosol | 1.13.11.15 | - | -

Genes: k141_239_9, k141_79_60, k141_229_127, k141_34_4, k141_63_55, k141_17_11

Subsystem: 4 hydroxyphenylacetate catabolism